Murein Biosynthesis in an organism or community that the file does not name
Subsystem of SRR9206290.asm1 (Gibbons-Lab/2021_microbiome_course_data), a genome-scale metabolic model of an organism or community that the file does not name. It holds 11 reactions and 8 genes.
The model file names no subsystems; reactions are grouped by the subsystem or pathway that their identifiers have in BiGG, VMH, KEGG or MetaCyc, so a group may be only a fragment of its pathway.

1. Murein D,D-carboxypeptidase (murein5p3p) (periplasm), EC 3.4.16.4
   H2O + Two linked disacharide pentapeptide and tripeptide murein units (uncrosslinked, middle of chain) -> D-Alanine + Two linked disacharide tetrapeptide and tripeptide murein units (uncrosslinked, middle of chain)  (periplasm)
   Genes: k141_66_73
   MetaNetX MNXR143209

2. Murein polymerizing transglycosylase
   2 Undecaprenyl-diphospho-N-acetylmuramoyl-(N-acetylglucosamine)-L-ala-D-glu-meso-2,6-diaminopimeloyl-D-ala-D-ala [cytosol] -> 2 H+ [cytosol] + Two linked disacharide pentapeptide murein units (uncrosslinked, middle of chain) [periplasm] + 2 Undecaprenyl diphosphate [cytosol]
   Genes: k141_116_65 or k141_55_24 or k141_95_103 or (k141_116_65 and k141_55_24) or (k141_37_254 and k141_55_24) or (k141_55_24 and k141_95_103)
   MetaNetX MNXR143249

3. Murein crosslinking transpeptidase 1A:(A2pm->D-ala) (periplasm)
   Two linked disacharide pentapeptide murein units (uncrosslinked, middle of chain) -> D-Alanine + Two disacharide linked murein units, pentapeptide crosslinked tetrapeptide (A2pm->D-ala) (middle of chain)  (periplasm)
   Genes: k141_116_65 or k141_55_19 or k141_84_9 or (k141_116_65 and k141_84_9)
   MetaNetX MNXR101426

4. Murein D,D-carboxypeptidase (murein5px4p) (periplasm), EC 3.4.16.4
   H2O + Two disacharide linked murein units, pentapeptide crosslinked tetrapeptide (A2pm->D-ala) (middle of chain) -> D-Alanine + Two disacharide linked murein units, tetrapeptide corsslinked tetrapeptide (A2pm->D-ala) (middle of chain)  (periplasm)
   Genes: k141_66_73
   MetaNetX MNXR143206

5. Murein crosslinking transpeptidase 1B:(A2pm->A2pm) (periplasm)
   Two linked disacharide pentapeptide murein units (uncrosslinked, middle of chain) -> D-Alanyl-D-alanine + Two disacharide linked murein units, pentapeptide corsslinked tripeptide (A2pm->A2pm) (middle of chain)  (periplasm)
   Genes: k141_116_65 or k141_84_9
   MetaNetX MNXR143204

6. Murein L,D-carboxypeptidase (murein5px3p) (periplasm), EC 3.4.17.13
   H2O + Two disacharide linked murein units, pentapeptide corsslinked tripeptide (A2pm->A2pm) (middle of chain) -> D-Alanyl-D-alanine + Two disacharide linked murein units, tripeptide crosslinked tripeptide (A2pm->A2pm) (middle of chain)  (periplasm)
   MetaNetX MNXR143241

7. Murein D,D-carboxypeptidase (murein5p5p) (periplasm), EC 3.4.16.4
   H2O + Two linked disacharide pentapeptide murein units (uncrosslinked, middle of chain) -> D-Alanine + Two linked disacharide pentapeptide and tetrapeptide murein units (uncrosslinked, middle of chain)  (periplasm)
   Genes: k141_66_73
   MetaNetX MNXR101431

8. Murein D,D-carboxypeptidase (murein5p4p) (periplasm), EC 3.4.16.4
   H2O + Two linked disacharide pentapeptide and tetrapeptide murein units (uncrosslinked, middle of chain) -> D-Alanine + Two linked disacharide tetrapeptide murein units (uncrosslinked, middle of chain)  (periplasm)
   Genes: k141_66_73
   MetaNetX MNXR143208

9. Murein polymerizing transglycosylase 2 (three linked units)
   Two linked disacharide pentapeptide murein units (uncrosslinked, middle of chain) [periplasm] + Undecaprenyl-diphospho-N-acetylmuramoyl-(N-acetylglucosamine)-L-ala-D-glu-meso-2,6-diaminopimeloyl-D-ala-D-ala [cytosol] -> H+ [cytosol] + Three linked disacharide pentapeptide murein units (uncrosslinked, middle of chain) [periplasm] + Undecaprenyl diphosphate [cytosol]
   Genes: k141_116_65 or k141_28_15 or k141_55_24 or k141_95_103 or (k141_116_65 and k141_55_24) or (k141_37_254 and k141_55_24) or (k141_55_24 and k141_95_103)
   MetaNetX MNXR143250

10. Murein crosslinking transpeptidase 1A:(A2pm->D-ala) (periplasm)
   Three linked disacharide pentapeptide murein units (uncrosslinked, middle of chain) -> 2 D-Alanine + Three disacharide linked murein units (pentapeptide crosslinked tetrapeptide (A2pm->D-ala) tetrapeptide corsslinked tetrapeptide (A2pm->D-ala)) (middle of chain)  (periplasm)
   Genes: k141_116_65 or k141_55_19 or k141_84_9 or (k141_116_65 and k141_84_9)
   MetaNetX MNXR143205

11. Murein D,D-carboxypeptidase (murein5px4px4p) (periplasm), EC 3.4.16.4
   H2O + Three disacharide linked murein units (pentapeptide crosslinked tetrapeptide (A2pm->D-ala) tetrapeptide corsslinked tetrapeptide (A2pm->D-ala)) (middle of chain) -> D-Alanine + Three disacharide linked murein units (tetrapeptide crosslinked tetrapeptide (A2pm->D-ala) & tetrapeptide corsslinked tetrapeptide (A2pm->D-ala)) (middle of chain)  (periplasm)
   Genes: k141_66_73
   MetaNetX MNXR143207